One subsystem of Path2Models BMID000000140245, a genome-scale metabolic model of Mycobacterium rhodesiae (strain NBB3): 79 reactions and 151 genes.
The model assigns no subsystems; reactions are grouped by the KEGG pathway of their KEGG reaction, so a group may be only a fragment of its pathway. Arrows are two-way because the pipeline did not curate directions.

1. ATP:pyruvate 2-O-phosphotransferase, EC 2.7.1.40
   pyruvate + ATP <-> H(+) + ADP + phosphoenolpyruvate  (intracellular)
   Genes: MycrhN_4579 or MycrhN_4211 or MycrhN_0028 or MetaCyc_GI37_4572_MONOMER
   KEGG R00200

2. GTP:pyruvate 2-O-phosphotransferase, EC 2.7.1.40
   H(+) + pyruvate + GTP <-> H(+) + GDP(2-) + phosphoenolpyruvate  (intracellular)
   Genes: MycrhN_4579 or MycrhN_4211
   KEGG R00430

3. 2'-Deoxyguanosine 5'-diphosphate:oxidized-thioredoxin 2'-oxidoreductase, EC 1.17.4.1
   thioredoxin + GDP(2-) <-> thioredoxin disulfide + H2O + dGDP  (intracellular)
   Genes: MycrhN_5987 or MycrhN_6001 or MycrhN_6276 or MetaCyc_GI37_5980_MONOMER or MetaCyc_GI37_5994_MONOMER or MetaCyc_GI37_6269_MONOMER
   KEGG R02019

4. ATP:dGMP phosphotransferase, EC 2.7.4.12, 2.7.4.8
   dGDP + ADP <-> ATP + dGMP(2-)  (intracellular)
   Genes: MycrhN_5370
   KEGG R02090

5. 2'-Deoxyguanosine 5'-triphosphate diphosphohydrolase, EC 3.5.4.25, 3.6.1.-, 3.6.1.19, 3.6.1.23, 3.6.1.55, 3.6.1.56
   H2O + dGTP(3-) <-> H(+) + diphosphate(3-) + dGMP(2-)  (intracellular)
   Genes: MycrhN_3421 or MycrhN_3872
   KEGG R01855

6. 5-phosphoribosylamine:diphosphate phospho-alpha-D-ribosyltransferase (glutamate-amidating), EC 2.4.2.14
   H2O + L-glutamine zwitterion + 5-phosphoribosyl diphosphate <-> diphosphate(3-) + 5-phosphonato-D-ribosylaminium(1-) + L-glutamate  (intracellular)
   Genes: MycrhN_2528 or MetaCyc_GI37_390_MONOMER or MetaCyc_GI37_2522_MONOMER
   KEGG R01072

7. Xanthosine-5'-phosphate:L-glutamine amido-ligase (AMP-forming), EC 6.3.4.1, 6.3.5.2
   H2O + 5'-xanthylate(2-) + ATP + L-glutamine zwitterion <-> 2 H(+) + diphosphate(3-) + GMP(3-) + AMP + L-glutamate  (intracellular)
   Genes: MycrhN_0556 or MycrhN_4975 or MetaCyc_GI37_555_MONOMER or MetaCyc_GI37_2071_MONOMER or MetaCyc_GI37_4557_MONOMER or MetaCyc_GI37_4968_MONOMER or MetaCyc_GI37_5692_MONOMER
   KEGG R01231

8. 5'-Phosphoribosylformylglycinamide:L-glutamine amido-ligase (ADP-forming), EC 6.3.5.3
   H2O + ATP + L-glutamine zwitterion + N(2)-formyl-N(1)-(5-phospho-D-ribosyl)glycinamide(2-) <-> H(+) + 2-(Formamido)-N1-(5-prime-phosphoribosyl)acetamidine + ADP + L-glutamate + phosphate  (intracellular)
   Genes: MycrhN_2506 or MycrhN_2507 or MycrhN_2522 or MetaCyc_GI37_2502_MONOMER or MetaCyc_GI37_2503_MONOMER or MetaCyc_GI37_2516_MONOMER
   KEGG R04463

9. 2-(Formamido)-N1-(5-phosphoribosyl)acetamidine cyclo-ligase (ADP-forming), EC 6.3.3.1
   H(+) + ATP + 2-(Formamido)-N1-(5-prime-phosphoribosyl)acetamidine <-> H(+) + 5-amino-1-(5-phosphonato-D-ribosyl)imidazol-3-ium + ADP + phosphate  (intracellular)
   Genes: MycrhN_2531 or MetaCyc_GI37_2525_MONOMER
   KEGG R04208

10. 5-amino-1-(5-phospho-D-ribosyl)imidazole:carbon-dioxide ligase (ADP-forming), EC 6.3.4.18
   2 H(+) + 5-carboxylatoamino-1-(5-O-phosphonato-D-ribosyl)imidazole(3-) + ADP + phosphate <-> ATP + 5-amino-1-(5-phosphonato-D-ribosyl)imidazol-3-ium + bicarbonate  (intracellular)
   Genes: MycrhN_0433 or MetaCyc_GI37_432_MONOMER
   KEGG R07404

11. 1-(5-phospho-D-ribosyl)-5-amino-4-imidazolecarboxylate carboxy-lyase, EC 4.1.1.21
   2 H(+) + 5-amino-1-(5-phosphonato-D-ribosyl)imidazole-4-carboxylate <-> CO(2) + 5-amino-1-(5-phosphonato-D-ribosyl)imidazol-3-ium  (intracellular)
   Genes: MetaCyc_GI37_431_MONOMER or MetaCyc_GI37_432_MONOMER
   KEGG R04209

12. Urea amidohydrolase, EC 3.5.1.5
   2 H(+) + urea + H2O <-> CO(2) + 2 NH4(+)  (intracellular)
   Genes: MycrhN_4833 or MycrhN_4834 or MycrhN_4835 or MetaCyc_GI37_4826_MONOMER or MetaCyc_GI37_4827_MONOMER or MetaCyc_GI37_4828_MONOMER
   KEGG R00131

13. ATP:carbamate phosphotransferase, EC 2.7.2.2
   2 H(+) + carbamoyl phosphate(2-) + ADP <-> CO(2) + NH4(+) + ATP  (intracellular)
   KEGG R00150

14. Deoxyadenosine aminohydrolase, EC 3.5.4.17, 3.5.4.4
   H(+) + H2O + 2'-deoxyadenosine <-> NH4(+) + 2'-deoxyinosine  (intracellular)
   Genes: MycrhN_0497 or MetaCyc_GI37_496_MONOMER or MetaCyc_GI37_2000_MONOMER or MetaCyc_GI37_3475_MONOMER or MetaCyc_GI37_4861_MONOMER or MetaCyc_GI37_5628_MONOMER or MetaCyc_GI37_6331_MONOMER
   KEGG R02556

15. Deoxyinosine:orthophosphate ribosyltransferase, EC 2.4.2.1, 2.4.2.4
   hypoxanthine + 2-deoxy-alpha-D-ribose 1-phosphate(2-) <-> phosphate + 2'-deoxyinosine  (intracellular)
   Genes: MycrhN_0484
   KEGG R02748

16. Adenosine aminohydrolase, EC 3.5.4.4
   H(+) + H2O + adenosine <-> NH4(+) + inosine  (intracellular)
   Genes: MycrhN_0497 or MetaCyc_GI37_496_MONOMER or MetaCyc_GI37_2000_MONOMER or MetaCyc_GI37_3475_MONOMER or MetaCyc_GI37_4861_MONOMER or MetaCyc_GI37_5628_MONOMER or MetaCyc_GI37_6331_MONOMER
   KEGG R01560

17. inosine:phosphate alpha-D-ribosyltransferase, EC 2.4.2.1, 2.4.2.15, 2.4.2.44
   hypoxanthine + alpha-D-ribose 1-phosphate(2-) <-> inosine + phosphate  (intracellular)
   Genes: MycrhN_0484
   KEGG R01863

18. Xanthosine-5'-phosphate:ammonia ligase (AMP-forming), EC 6.3.4.1, 6.3.5.2
   2 H(+) + diphosphate(3-) + GMP(3-) + AMP <-> NH4(+) + 5'-xanthylate(2-) + ATP  (intracellular)
   Genes: MycrhN_0556 or MycrhN_4975 or MetaCyc_GI37_555_MONOMER or MetaCyc_GI37_4557_MONOMER or MetaCyc_GI37_4968_MONOMER
   KEGG R01230

19. IMP:NAD+ oxidoreductase, EC 1.1.1.205
   H(+) + NADH(2-) + 5'-xanthylate(2-) <-> IMP(2-) + H2O + NAD(+)  (intracellular)
   Genes: MycrhN_0567 or MycrhN_0568 or MycrhN_4827 or MetaCyc_GI37_566_MONOMER or MetaCyc_GI37_567_MONOMER or MetaCyc_GI37_4820_MONOMER
   KEGG R01130

20. IMP:L-aspartate ligase (GDP-forming), EC 6.3.4.4
   H(+) + IMP(2-) + L-aspartate(1-) + GTP <-> 2 H(+) + GDP(2-) + N(6)-(1,2-dicarboxylatoethyl)-AMP(4-) + phosphate  (intracellular)
   Genes: MycrhN_1311 or MetaCyc_GI37_1309_MONOMER
   KEGG R01135

21. N6-(1,2-dicarboxyethyl)AMP AMP-lyase (fumarate-forming), EC 4.3.2.2
   AMP + fumarate(2-) <-> N(6)-(1,2-dicarboxylatoethyl)-AMP(4-)  (intracellular)
   Genes: MycrhN_2431 or MycrhN_2905 or MycrhN_2932 or MetaCyc_GI37_2389_MONOMER or MetaCyc_GI37_2427_MONOMER or MetaCyc_GI37_2899_MONOMER or MetaCyc_GI37_2925_MONOMER
   KEGG R01083

22. ATP:GMP phosphotransferase, EC 2.7.4.8
   H(+) + GMP(3-) + ATP <-> GDP(2-) + ADP  (intracellular)
   Genes: MycrhN_5370 or MetaCyc_GI37_5363_MONOMER
   KEGG R00332

23. polyribonucleotide:phosphate guanylyltransferase, EC 2.7.7.8
   A 3'-phosphopolynucleotide + phosphate <-> GDP(2-) + A 3'-phosphopolynucleotide  (intracellular)
   Genes: MycrhN_5652
   KEGG R00439

24. polyribonucleotide:phosphate adenylyltransferase, EC 2.7.7.8
   A 3'-phosphopolynucleotide + phosphate <-> A 3'-phosphopolynucleotide + ADP  (intracellular)
   Genes: MycrhN_5652
   KEGG R00437

25. ATP:polynucleotide adenylyltransferase, EC 2.7.7.19, 2.7.7.48, 2.7.7.6
   ATP + A 3'-phosphopolynucleotide <-> diphosphate(3-) + A 3'-phosphopolynucleotide  (intracellular)
   Genes: MycrhN_0626 or MycrhN_0743 or MycrhN_0744 or MycrhN_5369
   KEGG R00435

26. GTP:RNA guanylyltransferase (DNA-directed), EC 2.7.7.48, 2.7.7.6
   A 3'-phosphopolynucleotide + GTP <-> diphosphate(3-) + A 3'-phosphopolynucleotide  (intracellular)
   Genes: MycrhN_0626 or MycrhN_0743 or MycrhN_0744 or MycrhN_5369
   KEGG R00441

27. Deoxyadenosine 5'-triphosphate:DNA deoxynucleotidyltransferase (DNA-directed), EC 2.7.7.7
   diphosphate(3-) + DNA <-> dATP + DNA  (intracellular)
   Genes: MycrhN_1820 or MycrhN_2066 or MycrhN_2076 or MycrhN_2164 or MycrhN_4268 or MycrhN_4520 or MycrhN_4608 or MycrhN_5254
   KEGG R00375

28. ATP:dADP phosphotransferase, EC 2.7.4.6
   ATP + dADP <-> dATP + ADP  (intracellular)
   Genes: MycrhN_4211 or MycrhN_4579 or MetaCyc_GI37_4204_MONOMER
   KEGG R01137

29. dATP:pyruvate 2-O-phosphotransferase, EC 2.7.1.40
   pyruvate + dATP <-> H(+) + dADP + phosphoenolpyruvate  (intracellular)
   Genes: MycrhN_4579 or MycrhN_4211
   KEGG R01138

30. 2'-Deoxyadenosine 5'-diphosphate:oxidized-thioredoxin 2'-oxidoreductase, EC 1.17.4.1
   thioredoxin + ADP <-> thioredoxin disulfide + H2O + dADP  (intracellular)
   Genes: MycrhN_5987 or MycrhN_6001 or MycrhN_6276 or MetaCyc_GI37_5980_MONOMER or MetaCyc_GI37_6269_MONOMER
   KEGG R02017

31. ATP:dAMP phosphotransferase, EC 2.7.4.11, 2.7.4.3
   dADP + ADP <-> ATP + dAMP  (intracellular)
   Genes: MycrhN_0656
   KEGG R01547

32. dGTP:pyruvate 2-O-phosphotransferase, EC 2.7.1.40
   pyruvate + dGTP(3-) <-> H(+) + dGDP + phosphoenolpyruvate  (intracellular)
   Genes: MycrhN_4579 or MycrhN_4211
   KEGG R01858

33. ATP:dGDP phosphotransferase, EC 2.7.4.6
   H(+) + ATP + dGDP <-> dGTP(3-) + ADP  (intracellular)
   Genes: MycrhN_4211 or MycrhN_4579 or MetaCyc_GI37_4204_MONOMER
   KEGG R01857

34. Deoxyguanosine 5'-triphosphate:DNA deoxynucleotidyltransferase (DNA-directed), EC 2.7.7.7
   diphosphate(3-) + DNA <-> dGTP(3-) + DNA  (intracellular)
   Genes: MycrhN_1820 or MycrhN_2066 or MycrhN_2076 or MycrhN_2164 or MycrhN_4268 or MycrhN_4520 or MycrhN_4608 or MycrhN_5254
   KEGG R00376

35. dGTP triphosphohydrolase, EC 3.1.5.1
   H2O + dGTP(3-) <-> H(+) + triphosphate(4-) + 2'-deoxyguanosine  (intracellular)
   Genes: MycrhN_4351 or MetaCyc_GI37_4344_MONOMER
   KEGG R01856

36. Deoxyguanosine:orthophosphate ribosyltransferase, EC 2.4.2.1, 2.4.2.4
   guanine + 2-deoxy-alpha-D-ribose 1-phosphate(2-) <-> 2'-deoxyguanosine + phosphate  (intracellular)
   Genes: MycrhN_0484
   KEGG R01969

37. AMP:diphosphate phospho-D-ribosyltransferase, EC 2.4.2.7, 2.4.2.8
   adenine + 5-phosphoribosyl diphosphate <-> diphosphate(3-) + AMP  (intracellular)
   Genes: MycrhN_5463
   KEGG R00190

38. IMP:diphosphate phospho-D-ribosyltransferase, EC 2.4.2.8
   hypoxanthine + 5-phosphoribosyl diphosphate <-> diphosphate(3-) + IMP(2-)  (intracellular)
   Genes: MycrhN_2188 or MetaCyc_GI37_2184_MONOMER or MetaCyc_GI37_5456_MONOMER
   KEGG R01132

39. Inosine 5'-triphosphate pyrophosphohydrolase, EC 3.6.1.-, 3.6.1.19, 3.6.1.8
   H2O + ITP(3-) <-> H(+) + diphosphate(3-) + IMP(2-)  (intracellular)
   Genes: MycrhN_3421 or MycrhN_3872
   KEGG R00720

40. IMP 1,2-hydrolase (decyclizing), EC 2.1.2.3, 3.5.4.10
   IMP(2-) + H2O <-> 5-formamido-1-(5-phospho-D-ribosyl)imidazole-4-carboxamide(2-)  (intracellular)
   Genes: MycrhN_3323 or MetaCyc_GI37_3316_MONOMER
   KEGG R01127

41. 10-Formyltetrahydrofolate:5'-phosphoribosyl-5-amino-4-imidazolecarboxamide formyltransferase, EC 2.1.2.3
   10-formyltetrahydrofolate(2-) + 5-amino-1-(5-phospho-D-ribosyl)imidazole-4-carboxamide(2-) <-> 5-formamido-1-(5-phospho-D-ribosyl)imidazole-4-carboxamide(2-) + (6S)-5,6,7,8-tetrahydrofolate  (intracellular)
   Genes: MycrhN_3323 or MycrhN_1301 or MycrhN_3322 or MetaCyc_GI37_3316_MONOMER
   KEGG R04560

42. 5-formaminoimidazole-4-carboxamide-1-beta-D-ribofuranosyl 5'-monophosphate synthetase, EC 6.3.4.-
   ATP + 5-amino-1-(5-phospho-D-ribosyl)imidazole-4-carboxamide(2-) + formate <-> 5-formamido-1-(5-phospho-D-ribosyl)imidazole-4-carboxamide(2-) + ADP + phosphate  (intracellular)
   Genes: MycrhN_3323
   KEGG R06975

43. 10-Formyltetrahydrofolate:5'-phosphoribosylglycinamide formyltransferase, EC 2.1.2.2
   H(+) + N(2)-formyl-N(1)-(5-phospho-D-ribosyl)glycinamide(2-) + (6S)-5,6,7,8-tetrahydrofolate <-> 10-formyltetrahydrofolate(2-) + N(1)-(5-phospho-D-ribosyl)glycinamide(1-)  (intracellular)
   Genes: MycrhN_1301 or MycrhN_3322 or MycrhN_3323 or MetaCyc_GI37_1299_MONOMER
   KEGG R04325

44. 5-Phospho-D-ribosylamine:glycine ligase (ADP-forming), EC 6.3.4.13
   H(+) + N(1)-(5-phospho-D-ribosyl)glycinamide(1-) + ADP + phosphate <-> glycine + ATP + 5-phosphonato-D-ribosylaminium(1-)  (intracellular)
   Genes: MycrhN_2425 or MetaCyc_GI37_2421_MONOMER
   KEGG R04144

45. 5'-Inosinate phosphoribohydrolase, EC 3.2.2.12
   hypoxanthine + D-ribose 5-phosphate <-> IMP(2-) + H2O  (intracellular)
   Genes: MycrhN_2188
   KEGG R01128

46. XMP:pyrophosphate phosphoribosyltransferase, EC 2.4.2.22, 2.4.2.8
   9H-xanthine + 5-phosphoribosyl diphosphate <-> diphosphate(3-) + 5'-xanthylate(2-)  (intracellular)
   Genes: MycrhN_2188 or MetaCyc_GI37_5456_MONOMER
   KEGG R02142

47. GMP:diphosphate 5-phospho-alpha-D-ribosyltransferase, EC 2.4.2.22, 2.4.2.7, 2.4.2.8
   guanine + 5-phosphoribosyl diphosphate <-> diphosphate(3-) + GMP(3-)  (intracellular)
   Genes: MycrhN_2188 or MycrhN_5463 or MetaCyc_GI37_2184_MONOMER or MetaCyc_GI37_5456_MONOMER
   KEGG R01229

48. GTP diphosphohydrolase (diphosphate-forming), EC 3.5.4.25, 3.6.1.19, 3.6.1.55, 3.6.1.8, 3.6.1.9
   H2O + GTP <-> H(+) + diphosphate(3-) + GMP(3-)  (intracellular)
   Genes: MycrhN_3421 or MycrhN_3872
   KEGG R00426

49. ATP:sulfate adenylyltransferase, EC 2.7.7.4
   H(+) + ATP + sulfate <-> diphosphate(3-) + adenosine 5'-phosphosulfate  (intracellular)
   Genes: MycrhN_1407 or MycrhN_1408 or MycrhN_3777 or MycrhN_3778 or MetaCyc_GI37_1405_MONOMER or MetaCyc_GI37_1406_MONOMER or MetaCyc_GI37_3770_MONOMER or MetaCyc_GI37_3771_MONOMER
   KEGG R00529

50. ATP:adenylylsulfate 3'-phosphotransferase, EC 2.7.1.25
   H(+) + 3'-phosphoadenosine-5'-phosphosulfate + ADP <-> adenosine 5'-phosphosulfate + ATP  (intracellular)
   Genes: MycrhN_1408 or MycrhN_3778 or MycrhN_3779 or MycrhN_5130 or MetaCyc_GI37_1406_MONOMER
   KEGG R00509

51. XTP pyrophosphohydrolase, EC 3.6.1.-, 3.6.1.19
   H(+) + diphosphate(3-) + 5'-xanthylate(2-) <-> XTP(3-) + H2O  (intracellular)
   Genes: MycrhN_3421 or MycrhN_3872
   KEGG R02720

52. 2'-Deoxyinosine-5'-triphosphate pyrophosphohydrolase, EC 3.6.1.-, 3.6.1.19
   dITP + H2O <-> H(+) + diphosphate(3-) + dIMP  (intracellular)
   Genes: MycrhN_3421 or MycrhN_3872
   KEGG R03531

53. 1-(5'-Phosphoribosyl)-5-amino-4-imidazolecarboxamide:pyrophosphate phosphoribosyltransferase, EC 2.4.2.7
   5-phosphoribosyl diphosphate + 5-amino-4-imidazolecarboxyamide <-> diphosphate(3-) + 5-amino-1-(5-phospho-D-ribosyl)imidazole-4-carboxamide(2-)  (intracellular)
   Genes: MycrhN_5463
   KEGG R04378

54. 1-(5'-Phosphoribosyl)-5-amino-4-(N-succinocarboxamide)-imidazole AMP-lyase, EC 4.3.2.2
   (2S)-2-[5-amino-1-(5-O-phosphonato-beta-D-ribosyl)imidazole-4-carboxamido]succinate <-> 5-amino-1-(5-phospho-D-ribosyl)imidazole-4-carboxamide(2-) + fumarate(2-)  (intracellular)
   Genes: MycrhN_2431 or MycrhN_2905 or MycrhN_2932 or MetaCyc_GI37_2389_MONOMER or MetaCyc_GI37_2427_MONOMER or MetaCyc_GI37_2899_MONOMER or MetaCyc_GI37_2925_MONOMER
   KEGG R04559

55. GTP diphosphate-lyase (cyclizing; 3',5'-cyclic-GMP-forming), EC 4.6.1.1, 4.6.1.2
   diphosphate(3-) + 3',5'-cyclic GMP(1-) <-> GTP  (intracellular)
   Genes: MetaCyc_GI37_5527_MONOMER
   KEGG R00434

56. ATP diphosphate-lyase (cyclizing; 3',5'-cyclic-AMP-forming), EC 4.6.1.1
   ATP <-> diphosphate(3-) + 3',5'-cyclic AMP(1-)  (intracellular)
   Genes: MetaCyc_GI37_5527_MONOMER
   KEGG R00089

57. ATP:GDP phosphotransferase, EC 2.7.4.6, 2.7.4.8
   H(+) + GTP + ADP <-> ATP + GDP(2-)  (intracellular)
   Genes: MycrhN_4211 or MycrhN_4579 or MetaCyc_GI37_4204_MONOMER
   KEGG R00330

58. GTP phosphohydrolase, EC 3.6.1.15, 3.6.1.3, 3.6.1.5, 3.6.5.-, 3.6.5.1, 3.6.5.2, 3.6.5.3, 3.6.5.4, 3.6.5.5, 3.6.5.6, 3.6.5.n1
   H(+) + H2O + GTP <-> H(+) + GDP(2-) + phosphate  (intracellular)
   Genes: MetaCyc_GI37_379_MONOMER or MetaCyc_GI37_532_MONOMER or MetaCyc_GI37_4692_MONOMER or MetaCyc_GI37_3492_MONOMER
   KEGG R00335

59. urate,NADH:oxygen oxidoreductase (5-hydroxyisourate forming), EC 1.14.13.113
   H(+) + NADH(2-) + dioxygen + 7,9-dihydro-1H-purine-2,6,8(3H)-trione <-> 5-hydroxyisouric acid + H2O + NAD(+)  (intracellular)
   Genes: MycrhN_1446
   KEGG R09514

60. Urate:oxygen oxidoreductase, EC 1.7.3.3
   H2O + dioxygen + 7,9-dihydro-1H-purine-2,6,8(3H)-trione <-> 5-hydroxyisouric acid + hydrogen peroxide  (intracellular)
   Genes: MycrhN_1446
   KEGG R02106

61. ATP:D-ribose-5-phosphate diphosphotransferase, EC 2.7.6.1
   H(+) + AMP + 5-phosphoribosyl diphosphate <-> ATP + D-ribose 5-phosphate  (intracellular)
   Genes: MycrhN_3415 or MetaCyc_GI37_3408_MONOMER
   KEGG R01049

62. D-Ribose 1,5-phosphomutase, EC 5.4.2.2, 5.4.2.7
   alpha-D-ribose 1-phosphate(2-) <-> D-ribose 5-phosphate  (intracellular)
   Genes: MycrhN_6147
   KEGG R01057

63. ADP-ribose ribophosphohydrolase, EC 3.6.1.-, 3.6.1.13, 3.6.1.21, 3.6.1.53
   H2O + ADP-D-ribose <-> 2 H(+) + AMP + D-ribose 5-phosphate  (intracellular)
   Genes: MycrhN_4691 or MetaCyc_GI37_874_MONOMER or MetaCyc_GI37_1262_MONOMER or MetaCyc_GI37_1691_MONOMER or MetaCyc_GI37_1800_MONOMER or MetaCyc_GI37_2138_MONOMER or MetaCyc_GI37_3626_MONOMER or MetaCyc_GI37_5224_MONOMER or MetaCyc_GI37_5482_MONOMER
   KEGG R01054

64. 1-(5-Phosphoribosyl)-5-amino-4-carboxyimidazole:L-aspartate ligase (ADP-forming), EC 6.3.2.6
   H(+) + (2S)-2-[5-amino-1-(5-O-phosphonato-beta-D-ribosyl)imidazole-4-carboxamido]succinate + ADP + phosphate <-> ATP + L-aspartate(1-) + 5-amino-1-(5-phosphonato-D-ribosyl)imidazole-4-carboxylate  (intracellular)
   Genes: MycrhN_2496 or MetaCyc_GI37_2492_MONOMER
   KEGG R04591

65. 5-carboxyamino-1-(5-phospho-D-ribosyl)imidazole carboxymutase, EC 5.4.99.18
   5-amino-1-(5-phosphonato-D-ribosyl)imidazole-4-carboxylate <-> 5-carboxylatoamino-1-(5-O-phosphonato-D-ribosyl)imidazole(3-)  (intracellular)
   Genes: MycrhN_0432
   KEGG R07405

66. ATP:ADP phosphatransferase, EC 2.4.2.12, 2.7.4.6, 3.6.4.10
   ATP + ADP <-> ATP + ADP  (intracellular)
   Genes: MycrhN_4211 or MycrhN_4579
   KEGG R00124

67. ATP:AMP phosphotransferase, EC 2.7.4.3
   AMP + ATP <-> 2 ADP  (intracellular)
   Genes: MycrhN_0656 or MetaCyc_GI37_655_MONOMER
   KEGG R00127

68. ATP:adenosine 5'-phosphotransferase, EC 2.7.1.20, 2.7.1.74
   H(+) + AMP + ADP <-> adenosine + ATP  (intracellular)
   Genes: MycrhN_4509
   KEGG R00185

69. Adenosine:phosphate alpha-D-ribosyltransferase, EC 2.4.2.1, 2.4.2.28
   adenosine + phosphate <-> adenine + alpha-D-ribose 1-phosphate(2-)  (intracellular)
   Genes: MycrhN_0484
   KEGG R01561

70. Deoxyadenosine:orthophosphate ribosyltransferase, EC 2.4.2.1, 2.4.2.4
   adenine + 2-deoxy-alpha-D-ribose 1-phosphate(2-) <-> 2'-deoxyadenosine + phosphate  (intracellular)
   Genes: MycrhN_0484
   KEGG R02557

71. Adenosine ribohydrolase, EC 3.2.2.1, 3.2.2.7, 3.2.2.8
   H2O + adenosine <-> adenine + beta-D-ribose  (intracellular)
   Genes: MycrhN_0484
   KEGG R01245

72. Xanthosine:orthophosphate ribosyltransferase, EC 2.4.2.-, 2.4.2.1
   9H-xanthine + alpha-D-ribose 1-phosphate(2-) <-> xanthosine + phosphate  (intracellular)
   Genes: MycrhN_0484
   KEGG R02297

73. guanosine:phosphate alpha-D-ribosyltransferase, EC 2.4.2.1, 2.4.2.15
   guanine + alpha-D-ribose 1-phosphate(2-) <-> guanosine + phosphate  (intracellular)
   Genes: MycrhN_0484
   KEGG R02147

74. Adenosine 5'-monophosphate phosphohydrolase, EC 3.1.3.1, 3.1.3.2, 3.1.3.31, 3.1.3.5, 3.1.3.6, 3.6.1.11, 3.6.1.5, 3.6.1.9
   adenosine + phosphate <-> AMP + H2O  (intracellular)
   Genes: MycrhN_4509
   KEGG R00183

75. ATP:IDP phosphotransferase, EC 2.7.4.6
   H(+) + ATP + IDP <-> ITP(3-) + ADP  (intracellular)
   Genes: MycrhN_4211
   KEGG R00722

76. guanosine 3'-diphosphate 5'-triphosphate 5'-phosphohydrolase, EC 3.6.1.11, 3.6.1.40
   2 H(+) + guanosine 3',5'-bis(diphosphate) + phosphate <-> H(+) + guanosine 3'-diphosphate 5'-triphosphate + H2O  (intracellular)
   Genes: MycrhN_1116 or MycrhN_3426
   KEGG R03409

77. ATP:GTP 3'-diphosphotransferase, EC 2.7.6.5
   H(+) + AMP + guanosine 3'-diphosphate 5'-triphosphate <-> ATP + GTP  (intracellular)
   Genes: MycrhN_5462
   KEGG R00429

78. ATP:dIDP phosphotransferase, EC 2.7.4.6
   dIDP + ATP <-> dITP + ADP  (intracellular)
   Genes: MycrhN_4211
   KEGG R03530

79. ATP phosphohydrolase, EC 3.6.3.6
   H2O + ATP <-> H(+) + ADP + phosphate  (intracellular)
   Genes: MetaCyc_GI37_337_MONOMER or MetaCyc_GI37_342_MONOMER or MetaCyc_GI37_343_MONOMER or MetaCyc_GI37_353_MONOMER or MetaCyc_GI37_597_MONOMER or MetaCyc_GI37_890_MONOMER or MetaCyc_GI37_900_MONOMER or MetaCyc_GI37_1206_MONOMER or MetaCyc_GI37_1690_MONOMER or MetaCyc_GI37_2619_MONOMER or MetaCyc_GI37_3717_MONOMER or MetaCyc_GI37_3852_MONOMER or MetaCyc_GI37_581_MONOMER or MetaCyc_GI37_1201_MONOMER or MetaCyc_GI37_1526_MONOMER or MetaCyc_GI37_1925_MONOMER or MetaCyc_GI37_4073_MONOMER or MetaCyc_GI37_4799_MONOMER or MetaCyc_GI37_4962_MONOMER or MetaCyc_GI37_5330_MONOMER or MetaCyc_GI37_5522_MONOMER or MetaCyc_GI37_5685_MONOMER or MetaCyc_GI37_5105_MONOMER
   KEGG R00086

Subsystem: Purine metabolism